fluoroacetate and fluorothreonine biosynthesis in an organism or community that the file does not name
Subsystem of GCA_013304445.1 (dienerlab/2026_strain_course), a genome-scale metabolic model of an organism or community that the file does not name. It holds 11 reactions and 1 gene.

1. Adenosine:phosphate alpha-D-ribosyltransferase (rxn01138_c0), EC 2.4.2.1
   Phosphate + Adenosine <-> Adenine + Ribose 1-phosphate  (cytosol)
   Genes: JAAITA010000012_1_45

2. Deoxyadenosine:orthophosphate ribosyltransferase (rxn01859_c0), EC 2.4.2.1
   Phosphate + Deoxyadenosine <-> Adenine + deoxyribose-1-phosphate  (cytosol)
   Genes: JAAITA010000012_1_45

3. Deoxyguanosine:orthophosphate ribosyltransferase (rxn01446_c0), EC 2.4.2.1
   Phosphate + Deoxyguanosine <-> Guanine + deoxyribose-1-phosphate  (cytosol)
   Genes: JAAITA010000012_1_45

4. guanosine:phosphate alpha-D-ribosyltransferase (rxn01548_c0), EC 2.4.2.1
   Phosphate + Guanosine <-> Ribose 1-phosphate + Guanine  (cytosol)
   Genes: JAAITA010000012_1_45

5. inosine:phosphate alpha-D-ribosyltransferase (rxn01358_c0), EC 2.4.2.1
   Phosphate + Inosine <-> Ribose 1-phosphate + HYXN  (cytosol)
   Genes: JAAITA010000012_1_45

6. Deoxyinosine:orthophosphate ribosyltransferase (rxn01985_c0), EC 2.4.2.1
   Phosphate + Deoxyinosine <-> HYXN + deoxyribose-1-phosphate  (cytosol)
   Genes: JAAITA010000012_1_45

7. deoxyuridine:orthophosphate 2-deoxy-D-ribosyltransferase (rxn01799_c0), EC 2.4.2.1
   Phosphate + Deoxyuridine <-> Uracil + deoxyribose-1-phosphate  (cytosol)
   Genes: JAAITA010000012_1_45

8. purine-nucleoside:phosphate ribosyltransferase (rxn01684_c0), EC 2.4.2.1
   Phosphate + Nebularine <-> Ribose 1-phosphate + Purine  (cytosol)
   Genes: JAAITA010000012_1_45

9. N-Ribosylnicotinamide:orthophosphate ribosyltransferase (rxn01646_c0), EC 2.4.2.1
   Phosphate + N-Ribosylnicotinamide -> H+ + Ribose 1-phosphate + Nicotinamide  (cytosol)
   Genes: JAAITA010000012_1_45

10. Nicotinate D-ribonucleoside:orthophosphate ribosyltransferase (rxn01647_c0), EC 2.4.2.1
   Phosphate + Nicotinate D-ribonucleoside -> H+ + Ribose 1-phosphate + Niacin  (cytosol)
   Genes: JAAITA010000012_1_45

11. Xanthosine:orthophosphate ribosyltransferase (rxn01649_c0), EC 2.4.2.1
   Phosphate + Xanthosine -> Ribose 1-phosphate + XAN  (cytosol)
   Genes: JAAITA010000012_1_45